AGORA2 Neisseria sicca ATCC 29256: genome-scale metabolic model of Neisseria sicca ATCC 29256 (version 2.01)
AGORA2 reconstructs the metabolism of human-associated microbes: drafts from KBase/ModelSEED refined with the DEMETER pipeline (Heinken et al. 2023, PMID 36658342).

The model has 1134 reactions, 1052 metabolites and 507 genes. Metabolites by compartment: cytoplasm 830, extracellular 111, periplasm 111.
Reactions are grouped by the subsystem they have in other AGORA2 strains.

Subsystems (reactions, genes):
- Transport, periplasmatic: 228, 0
- Glycerophospholipid metabolism: 131, 19
- Exchange/demand reaction: 122, 103
- Fatty acid synthesis: 102, 8
- Nucleotide interconversion: 44, 21
- Lipopolysaccharide biosynthesis: 31, 18
- Valine, leucine, and isoleucine metabolism: 23, 11
- Glycolysis/gluconeogenesis: 23, 27
- Cell wall biosynthesis: 21, 14
- Citric acid cycle: 18, 13
- Methionine and cysteine metabolism: 18, 12
- Pyruvate metabolism: 18, 22
- Folate metabolism: 18, 12
- Peptide metabolism: 18, 3
- Terpenoid backbone biosynthesis: 18, 11
- Pentose phosphate pathway: 17, 14
- Arginine and proline metabolism: 15, 12
- Ubiquinone and other terpenoid-quinone biosynthesis: 15, 6
- Glycine, serine, alanine, and threonine metabolism: 13, 14
- NAD metabolism: 13, 12
- Vitamin B12 metabolism: 11, 3
- Purine synthesis: 11, 10
- Histidine metabolism: 11, 13
- Vitamin B2 metabolism: 10, 8
- Phenylalanine metabolism: 10, 11
- CoA synthesis: 9, 6
- Pyrimidine synthesis: 9, 18
- Vitamin B6 metabolism: 8, 5
- Propanoate metabolism: 8, 10
- Tryptophan metabolism: 8, 7
- Respiration: 8, 7
- Heme synthesis: 8, 7
- Thiamine metabolism: 8, 7
- Alanine and aspartate metabolism: 7, 6
- Glutathione metabolism: 6, 7
- Glutamate metabolism: 6, 5
- Urea cycle: 5, 5
- Butanoate metabolism: 5, 4
- Lysine metabolism: 5, 4
- Starch and sucrose metabolism: 5, 2
- Beta-alanine metabolism: 4, 3
- Nucleotide salvage pathway: 4, 3
- Biotin metabolism: 4, 5
- Drug metabolism: 4, 4
- Cholesterol metabolism: 4, 3
- Fructose and mannose metabolism: 4, 5
- Aminosugar metabolism: 4, 4
- Sulfur metabolism: 4, 6
- Purine catabolism: 3, 5
- Tetrahydrobiopterin metabolism: 3, 5
- Inositol phosphate metabolism: 3, 2
- Nitrogen metabolism: 3, 2
- Tyrosine metabolism: 3, 4
- ROS detoxification: 3, 3
- Fatty acid oxidation: 2, 4
- Pyrimidine catabolism: 2, 2
- Nucleotide sugar metabolism: 2, 3
- tRNA Charging: 2, 2
- Glyoxylate and dicarboxylate metabolism: 2, 3
- Others: 2, 2
- Aminobenzoate degradation: 1, 1
- Pentose and glucuronate interconversions: 1, 1
- Galactose metabolism: 1, 1
- Miscellaneous: 1, 4
- Biosynthesis of siderophore group nonribosomal peptides: 1, 1
- Oxidative phosphorylation: 1, 1
- Unassigned: 1, 1
- Reactions with no subsystem: 1, 0